Organism: Saccharomyces cerevisiae S288C
Source: YMDB

Reactions of these enzymes among the pathway's metabolites
1. PA(15:1(11Z)/15:1(9Z)) + Hydrogen Ion + Cytidine triphosphate => Pyrophosphate + CDP-DG(15:1(11Z)/15:1(9Z)); enzyme: Phosphatidate cytidylyltransferase (CDS1), Phosphatidate cytidylyltransferase, mitochondrial (TAM41)
2. CDP-DG(15:1(11Z)/15:1(9Z)) + Glycerol 3-phosphate => PGP(15:1(11Z)/15:1(9Z)) + Hydrogen Ion + Cytidine monophosphate; enzyme: CDP-diacylglycerol--glycerol-3-phosphate 3-phosphatidyltransferase (PGS1)
3. PGP(15:1(11Z)/15:1(9Z)) + Water => Phosphate + PG(15:1(11Z)/15:1(9Z)); enzyme: Phosphatidylglycerophosphatase GEP4, mitochondrial (GEP4)
4. PA(16:0/16:1(9Z)) + Hydrogen Ion + Cytidine triphosphate => Pyrophosphate + CDP-DG(16:0/16:1(9Z)); enzyme: Phosphatidate cytidylyltransferase (CDS1), Phosphatidate cytidylyltransferase, mitochondrial (TAM41)
5. PG(15:1(11Z)/15:1(9Z)) + CDP-DG(16:0/16:1(9Z)) => Cytidine monophosphate + Hydrogen Ion + CL(15:1(11Z)/15:1(9Z)/16:0/16:1(9Z)); enzyme: Cardiolipin synthase (CRD1)
6. CL(15:1(11Z)/15:1(9Z)/16:0/16:1(9Z)) => 1-MLCL(0:0/16:0/16:0/16:0); enzyme: Cld1p (N1P9W4)
7. 2-MLCL(16:0/16:0/16:0/0:0) => CL(15:1(11Z)/15:1(9Z)/16:0/16:1(9Z)); enzyme: Taz1p (N1NWI7)

Proteins
Probable 1-acyl-sn-glycerol-3-phosphate acyltransferase (SLC1, YDL052C, P33333); Glycerol-3-phosphate O-acyltransferase 1 (GPT1, YBL011W, P32784); Glycerol-3-phosphate O-acyltransferase 2 (GPT2, YKR067W, P36148); Lysophospholipid acyltransferase (ALE1, YOR175C, Q08548); CDP-diacylglycerol--glycerol-3-phosphate 3-phosphatidyltransferase (PGS1, YCL004W, P25578); Phosphatidate cytidylyltransferase (CDS1, YBR029C, P38221); Cardiolipin synthase (CRD1, YDL142C, Q07560); Lipase 5 (TGL5, YOR081C, Q12043); Lipase 4 (TGL4, YKR089C, P36165); Phosphatidylglycerophosphatase GEP4, mitochondrial (GEP4, YHR100C, P38812); Taz1p (N1NWI7); Cld1p (N1P9W4); Mitochondrial distribution and morphology protein 35 (MDM35, YKL053C-A, O60200); Mitochondrial distribution and morphology protein 10 (MDM10, YAL010C, P18409); Maintenance of mitochondrial morphology protein 1 (MMM1, YLL006W, P41800); Mitochondrial distribution and morphology protein 34 (MDM34, YGL219C, P53083); Phosphatidate cytidylyltransferase, mitochondrial (TAM41, YGR046W, P53230); Protein UPS1, mitochondrial (UPS1, YLR193C, Q05776); Lysophosphatidic acid:oleoyl-CoA acyltransferase 1 (LOA1, YPR139C, Q06508); Mitochondrial distribution and morphology protein 12 (MDM12, YOL009C, Q92328)

Metabolites
Coenzyme A; Glycerol 3-phosphate; Pyrophosphate; LPA(16:0/0:0); Cytidine triphosphate; Palmityl-CoA; Dihydroxyacetone phosphate; Cytidine monophosphate; NADPH; NADP; hexadec-2-enoyl-CoA; palmitoyl-CoA; hydron; water; phosphate; PA(16:0/16:1(9Z)); CL(15:1(11Z)/15:1(9Z)/16:0/16:1(9Z)); 1-MLCL(0:0/16:0/16:0/16:0); 2-MLCL(16:0/16:0/16:0/0:0); CDP-DG(15:1(11Z)/15:1(9Z)); CDP-DG(16:0/16:1(9Z)); PA(15:1(11Z)/15:1(9Z)); PGP(15:1(11Z)/15:1(9Z)); PG(15:1(11Z)/15:1(9Z)); Glycerone phosphate

Pathway: Cardiolipin Biosynthesis CL(15:1(11Z)/15:1(9Z)/16:0/16:1(9Z)) (PW011933)